Cardiolipin Biosynthesis CL(18:0/22:5(4Z,7Z,10Z,13Z,16Z)/22:5(4Z,7Z,10Z,13Z,16Z)/18:1(9Z)) (SMP0093782, PW094803)

Organism: Rattus norvegicus
Category: Metabolic

Description:
Cardiolipin (CL) is an important component of the inner mitochondrial membrane where it constitutes about 20% of the total lipid composition. It is essential for the optimal function of numerous enzymes that are involved in mitochondrial energy metabolism (Wikipedia). Cardiolipin biosynthesis occurs mainly in the mitochondria, but there also exists an alternative synthesis route for CDP-diacylglycerol that takes place in the endoplasmic reticulum. This second route may supplement this pathway. All membrane-localized enzymes are coloured dark green in the image. First, dihydroxyacetone phosphate (or glycerone phosphate) from glycolysis is used by the cytosolic enzyme glycerol-3-phosphate dehydrogenase [NAD(+)] to synthesize sn-glycerol 3-phosphate. Second, the mitochondrial outer membrane enzyme glycerol-3-phosphate acyltransferase esterifies an acyl-group to the sn-1 position of sn-glycerol 3-phosphate to form 1-acyl-sn-glycerol 3-phosphate (lysophosphatidic acid or LPA). Third, the enzyme 1-acyl-sn-glycerol-3-phosphate acyltransferase converts LPA into phosphatidic acid (PA or 1,2-diacyl-sn-glycerol 3-phosphate) by esterifying an acyl-group to the sn-2 position of the glycerol backbone. PA is then transferred to the inner mitochondrial membrane to continue cardiolipin synthesis. Fourth, magnesium-dependent phosphatidate cytidylyltransferase catalyzes the conversion of PA into CDP-diacylglycerol. Fifth, CDP-diacylglycerol--glycerol-3-phosphate 3-phosphatidyltransferase synthesizes phosphatidylglycerophosphate (PGP). Sixth, phosphatidylglycerophosphatase and protein-tyrosine phosphatase dephosphorylates PGP to form phosphatidylglycerol (PG). Last, cardiolipin synthase catalyzes the synthesis of cardiolipin by transferring a phosphatidyl group from a second CDP-diacylglycerol to PG. It requires a divalent metal cation cofactor.

Reactions and transport:
1. NADH + Dihydroxyacetone phosphate + Hydrogen Ion => NAD + Glycerol 3-phosphate; catalysed by Glycerol-3-phosphate dehydrogenase [NAD(+)], cytoplasmic (Gpd1l)
2. Stearoyl-CoA + Glycerol 3-phosphate => Coenzyme A + LPA(18:0/0:0); catalysed by Glycerol-3-phosphate acyltransferase 2, mitochondrial (Gpat2)
3. Osbondoyl-CoA + LPA(18:0/0:0) => Coenzyme A + PA(18:0/22:5(4Z,7Z,10Z,13Z,16Z)); catalysed by 1-acylglycerol-3-phosphate O-acyltransferase 1
4. Transport: PA(18:0/22:5(4Z,7Z,10Z,13Z,16Z)) [Mitochondrial Outer Membrane] => PA(18:0/22:5(4Z,7Z,10Z,13Z,16Z)) [Mitochondrial Inner Membrane]
5. Cytidine triphosphate + PA(18:0/22:5(4Z,7Z,10Z,13Z,16Z)) => CDP-DG(18:0/22:5(4Z,7Z,10Z,13Z,16Z)) + Pyrophosphate; catalysed by Phosphatidate cytidylyltransferase (Cds2); EC 2.7.7.41
6. CDP-DG(18:0/22:5(4Z,7Z,10Z,13Z,16Z)) + Glycerol 3-phosphate => Cytidine monophosphate + PGP(18:0/22:5(4Z,7Z,10Z,13Z,16Z)); catalysed by CDP-diacylglycerol--glycerol-3-phosphate 3-phosphatidyltransferase (Pgs1); EC 2.7.8.5
7. Water + PGP(18:0/22:5(4Z,7Z,10Z,13Z,16Z)) => PG(18:0/22:5(4Z,7Z,10Z,13Z,16Z)) + Phosphate; catalysed by Phosphatidylglycerophosphatase and protein-tyrosine phosphatase 1 (Ptpmt1)
8. CDP-DG(22:5(4Z,7Z,10Z,13Z,16Z)/18:1(9Z)) + PG(18:0/22:5(4Z,7Z,10Z,13Z,16Z)) => Cytidine monophosphate + CL(18:0/22:5(4Z,7Z,10Z,13Z,16Z)/22:5(4Z,7Z,10Z,13Z,16Z)/18:1(9Z)); catalysed by Cardiolipin synthase (CMP-forming) (Crls1)

Linked pathways:
Glycolysis via Dihydroxyacetone phosphate

Proteins:
Phosphatidate cytidylyltransferase (Cds2, G3V8W2); Phosphatidylglycerophosphatase and protein-tyrosine phosphatase 1 (Ptpmt1, G3V7B6); CDP-diacylglycerol--glycerol-3-phosphate 3-phosphatidyltransferase (Pgs1, D4A5W8); Cardiolipin synthase (CMP-forming) (Crls1, Q5U2V5); Glycerol-3-phosphate dehydrogenase [NAD(+)] (Gpd1l, D3ZAP9); Glycerol-3-phosphate acyltransferase 2, mitochondrial (Gpat2, D3ZI76); 1-acylglycerol-3-phosphate O-acyltransferase 1

Metabolites:
CDP-DG(18:0/22:5(4Z,7Z,10Z,13Z,16Z)); CDP-DG(22:5(4Z,7Z,10Z,13Z,16Z)/18:1(9Z)); CL(18:0/22:5(4Z,7Z,10Z,13Z,16Z)/22:5(4Z,7Z,10Z,13Z,16Z)/18:1(9Z)); Coenzyme A; Cytidine monophosphate; Cytidine triphosphate; Dihydroxyacetone phosphate; Glycerol 3-phosphate; Hydrogen Ion; LPA(18:0/0:0); NAD; NADH; Osbondoyl-CoA; PA(18:0/22:5(4Z,7Z,10Z,13Z,16Z)); PG(18:0/22:5(4Z,7Z,10Z,13Z,16Z)); PGP(18:0/22:5(4Z,7Z,10Z,13Z,16Z)); Phosphate; Pyrophosphate; Stearoyl-CoA; Water